Fatty acid synthesis in an organism or community that the file does not name
Subsystem of B_hansenii (behzadk/ParaGEM), a genome-scale metabolic model of an organism or community that the file does not name. It holds 6 reactions.
The model file names no subsystems; reactions are grouped by the subsystem or pathway that their identifiers have in BiGG, VMH, KEGG or MetaCyc, so a group may be only a fragment of its pathway.

reaction | equation | compartment | EC | gene rule | PMID
KAS1: B-ketoacyl synthetase (Iso-C14:0) | 14 H+ + 5 Malonyl-CoA + 10 NADPH + Isobutyryl-CoA => 5 CO2 + 6 CoA + 4 H2O + 10 NADP+ + Fatty acid (Iso-C14:0) | cytosol | 2.3.1.41 | - | -
KAS11: B-ketoacyl synthetase (Iso-C17:0) | 17 H+ + 6 Malonyl-CoA + 12 NADPH + Isovaleryl-CoA => 6 CO2 + 7 CoA + 5 H2O + 12 NADP+ + Fatty acid (Iso-C17:0) | cytosol | 2.3.1.41 | - | -
KAS12: B-ketoacyl synthetase (Anteiso-C17:0) | 17 H+ + 6 Malonyl-CoA + 12 NADPH + 2-Methylbutanoyl-CoA => 6 CO2 + 7 CoA + 5 H2O + 12 NADP+ + Fatty acid (Anteiso-C17:0) | cytosol | 2.3.1.41 | - | -
KAS3: B-ketoacyl synthetase (Iso-C15:0) | 14 H+ + 5 Malonyl-CoA + 10 NADPH + Isovaleryl-CoA => 5 CO2 + 6 CoA + 4 H2O + 10 NADP+ + Fatty acid (Iso-C15:0) | cytosol | 2.3.1.41 | - | -
KAS4: B-ketoacyl synthetase (Anteiso-C15:0) | 14 H+ + 5 Malonyl-CoA + 10 NADPH + 2-Methylbutanoyl-CoA => 5 CO2 + 6 CoA + 4 H2O + 10 NADP+ + Fatty acid (Anteiso-C15:0) | cytosol | 2.3.1.41 | - | -
KAS6: B-ketoacyl synthetase (Iso-C16:0) | 17 H+ + 6 Malonyl-CoA + 12 NADPH + Isobutyryl-CoA => 6 CO2 + 7 CoA + 5 H2O + 12 NADP+ + Fatty acid (iso-C16:0) | cytosol | 2.3.1.41 | - | -